EMBL GEMs Sphingomonas wittichii YR128: Cysteine Metabolism
Organism: Sphingomonas wittichii YR128
13 reactions and 25 genes.
The model file names no subsystems; reactions are grouped by the subsystem or pathway that their identifiers have in BiGG, VMH, KEGG or MetaCyc, so a group may be only a fragment of its pathway.

reaction | equation | compartment | EC | gene rule | PMID
AMPTASECG: Alanyl aminopeptidase (cys-gly) | Cys-Gly + H2O → L-Cysteine + Glycine | cytosol | 3.4.13.18 | WP_037524060.1 or WP_037525520.1 or WP_037527043.1 or WP_037527570.1 or WP_037528385.1 | -
AHSERL4: Cysteine synthase  Thiosulfate | O-Acetyl-L-serine + Reduced thioredoxin + Thiosulfate ⇌ Acetate + L-Cysteine + H+ + Sulfite + Oxidized thioredoxin | cytosol | 2.5.1.47, 2.5.1.49, 4.2.99.8 | WP_037526468.1 | -
CYSDS: Cysteine Desulfhydrase | L-Cysteine + H2O → Hydrogen sulfide + Ammonium + Pyruvate | cytosol | 4.4.1.8 | WP_037524422.1 or WP_037524890.1 | -
CYSS: Cysteine synthase | O-Acetyl-L-serine + Hydrogen sulfide → Acetate + L-Cysteine + H+ | cytosol | 2.5.1.65 | WP_037524839.1 or WP_037526468.1 or WP_081911851.1 | -
CYSDSF: Cysteine desulfurase | L-Cysteine → L-Alanine + Sulfur | cytosol | - | WP_037527043.1 | -
CYSS_2: Cysteine synthase | O-Acetyl-L-serine + Hydrogen sulfide → Acetate + L-Cysteine | cytosol | 2.5.1.47, 2.5.1.65 | WP_037526468.1 | -
SADT2: Sulfate adenyltransferase | ATP + GTP + H2O + Sulfate → Adenosine 5'-phosphosulfate + GDP + Phosphate + Diphosphate | cytosol | 2.7.7.4 | WP_037526527.1 or (WP_037522373.1 and WP_037522695.1) or (WP_037522373.1 and WP_037524510.1) | -
ADSK: Adenylyl-sulfate kinase | Adenosine 5'-phosphosulfate + ATP → ADP + H+ + 3'-Phosphoadenylyl sulfate | cytosol | 2.7.1.25 | WP_037529162.1 | -
PAPSR: Phosphoadenylyl-sulfate reductase (thioredoxin) | 3'-Phosphoadenylyl sulfate + Reduced thioredoxin → 2 H+ + Adenosine 3',5'-bisphosphate + Sulfite + Oxidized thioredoxin | cytosol | 1.8.4.8 | WP_037522635.1 or WP_037523726.1 | -
BPNT: 3',5'-bisphosphate nucleotidase | H2O + Adenosine 3',5'-bisphosphate → AMP + Phosphate | cytosol | 3.1.3.7 | WP_037522377.1 or WP_037527576.1 | -
PAPSR2: Phosphoadenylyl-sulfate reductase (glutaredoxin) | Glutaredoxin (reduced) + 3'-Phosphoadenylyl sulfate → Glutaredoxin (oxidized) + 2 H+ + Adenosine 3',5'-bisphosphate + Sulfite | cytosol | 1.8.4.8 | WP_037523749.1 or WP_037528673.1 | -
SERAT: Serine O-acetyltransferase | Acetyl-CoA + L-Serine ⇌ O-Acetyl-L-serine + CoA | cytosol | 2.3.1.30 | WP_037524109.1 or WP_037526813.1 or WP_037528704.1 | -
SLCYSS: O-acetyl-L-serine sulfhydrylase | O-Acetyl-L-serine + Thiosulfate → Acetate + S-Sulfo-L-cysteine | cytosol | 2.5.1.47 | WP_037523716.1 or WP_037526468.1 | -